One subsystem of Lactobacillus rhamnosus LOCK900 (Tjmoutinho/Lactobacillus), a genome-scale metabolic model of Lacticaseibacillus rhamnosus: 4 reactions and 2 genes.
The model file names no subsystems; reactions are grouped by the subsystem or pathway that their identifiers have in BiGG, VMH, KEGG or MetaCyc, so a group may be only a fragment of its pathway.

1. rxn04779, EC 3.5.4.-
   H2O + H+ + Cyromazine <=> NH3 + N-Cyclopropylammeline  (cytosol)
   Genes: 1316933_._3_._peg_._1427

2. rxn04780, EC 3.5.4.-
   H2O + H+ + N-Cyclopropylammeline <=> NH3 + N-Cyclopropylammelide  (cytosol)
   Genes: 1316933_._3_._peg_._1427

3. rxn04781, EC 3.5.4.-
   H2O + H+ + N-Cyclopropylammelide <=> Cyanuric acid + Cyclopropylamine  (cytosol)
   Genes: 1316933_._3_._peg_._1427

4. biuret amidohydrolase, EC 3.5.1.84
   H2O + Biuret <=> NH3 + Allophanate  (cytosol)
   Genes: 1316933_._3_._peg_._1249

Genes: 1316933_._3_._peg_._1427, 1316933_._3_._peg_._1249

Subsystem: Atrazine degradation